The Consensus Genome-Scale Metabolic Model of Yeast (kaistsystemsbiology/MEResource): Fatty Acid Degradation
Organism: Saccharomyces cerevisiae S288C
16 reactions and 3 genes.
The model file names no subsystems; reactions are grouped by the subsystem or pathway that their identifiers have in BiGG, VMH, KEGG or MetaCyc, so a group may be only a fragment of its pathway.

1. acyl-CoA oxidase (dodecanoyl-CoA) (r_0121), EC 1.3.3.6
   lauroyl-CoA + oxygen => hydrogen peroxide + trans-dodec-2-enoyl-CoA  (peroxisome)
   Genes: POX1 [YGL205W]
   MetaNetX MNXR95365

2. 2-enoyl-CoA hydratase (3-hydroxydodecanoyl-CoA) (r_2249), EC 1.1.1.n12, 4.2.1.119
   H2O + trans-dodec-2-enoyl-CoA => (R)-3-hydroxylauroyl-CoA  (peroxisome)
   Genes: FOX2 [YKR009C]
   Evidence: PMID 12697341
   KEGG R04170; MetaNetX MNXR97890

3. 3-hydroxyacyl-CoA dehydrogenase (3-oxododecanoyl-CoA) (r_2267), EC 1.1.1.n12, 4.2.1.119
   (R)-3-hydroxylauroyl-CoA + NAD => 3-oxolauroyl-CoA + H+ + NADH  (peroxisome)
   Genes: FOX2 [YKR009C]
   Evidence: PMID 12697341
   KEGG R04741; MetaNetX MNXR100546

4. acyl-CoA oxidase (hexacosanoyl-CoA) (r_0122), EC 1.3.3.6
   hexacosanoyl-CoA + oxygen => hydrogen peroxide + trans-hexacos-2-enoyl-CoA  (peroxisome)
   Genes: POX1 [YGL205W]
   MetaNetX MNXR124346

5. acyl-CoA oxidase (octadecanoyl-CoA) (r_0124), EC 1.3.3.6
   oxygen + stearoyl-CoA => hydrogen peroxide + trans-octadec-2-enoyl-CoA  (peroxisome)
   Genes: POX1 [YGL205W]
   MetaNetX MNXR95368

6. acyl-CoA oxidase (tetradecanoyl-CoA) (r_0125), EC 1.3.3.6
   myristoyl-CoA + oxygen => hydrogen peroxide + trans-tetradec-2-enoyl-CoA  (peroxisome)
   Genes: POX1 [YGL205W]
   MetaNetX MNXR95366

7. 2-enoyl-CoA hydratase (3-hydroxytetradecanoyl-CoA) (r_2250), EC 1.1.1.n12, 4.2.1.119
   H2O + trans-tetradec-2-enoyl-CoA => (S)-3-hydroxytetradecanoyl-CoA  (peroxisome)
   Genes: FOX2 [YKR009C]
   Evidence: PMID 12697341
   KEGG R04740; MetaNetX MNXR97891

8. 3-hydroxyacyl-CoA dehydrogenase (3-oxotetradecanoyl-CoA) (r_0057), EC 1.1.1.n12, 4.2.1.119
   (S)-3-hydroxytetradecanoyl-CoA + NAD => 3-oxotetradecanoyl-CoA + H+ + NADH  (peroxisome)
   Genes: FOX2 [YKR009C]
   KEGG R04739; MetaNetX MNXR100547

9. peroxisomal acyl-CoA thioesterase (r_0845), EC 3.1.2.2
   H2O + lauroyl-CoA => CoA + H+ + laurate  (peroxisome)
   Genes: TES1 [YJR019C]
   Evidence: PMID 10092594
   MetaNetX MNXR122907

10. peroxisomal acyl-CoA thioesterase (r_0848), EC 3.1.2.2
   H2O + myristoyl-CoA => CoA + H+ + myristate  (peroxisome)
   Genes: TES1 [YJR019C]
   Evidence: PMID 10092594
   MetaNetX MNXR122906

11. peroxisomal acyl-CoA thioesterase (r_0849), EC 3.1.2.2
   H2O + stearoyl-CoA => CoA + H+ + stearate  (peroxisome)
   Genes: TES1 [YJR019C]
   Evidence: PMID 10092594
   KEGG R08174; MetaNetX MNXR99133

12. peroxisomal acyl-CoA thioesterase (r_0850), EC 3.1.2.2
   H2O + octanoyl-CoA => CoA + H+ + octanoate  (peroxisome)
   Genes: TES1 [YJR019C]
   Evidence: PMID 10092594
   MetaNetX MNXR99140

13. 2-enoyl-CoA hydratase (3-hydroxydecanoyl-CoA) (r_2248), EC 1.1.1.n12, 4.2.1.119
   H2O + trans-dec-2-enoyl-CoA => (R)-3-hydroxydecanoyl-CoA  (peroxisome)
   Genes: FOX2 [YKR009C]
   Evidence: PMID 12697341
   KEGG R04744; MetaNetX MNXR97889

14. 3-hydroxyacyl-CoA dehydrogenase (3-oxodecanoyl-CoA) (r_2266), EC 1.1.1.n12, 4.2.1.119
   (R)-3-hydroxydecanoyl-CoA + NAD => 3-oxodecanoyl-CoA + H+ + NADH  (peroxisome)
   Genes: FOX2 [YKR009C]
   Evidence: PMID 12697341
   KEGG R04743; MetaNetX MNXR100545

15. 2-enoyl-CoA hydratase (3-hydroxyhexadecanoyl-CoA) (r_2251), EC 1.1.1.n12, 4.2.1.119
   H2O + hexadec-2-enoyl-CoA => (S)-3-hydroxypalmitoyl-CoA  (peroxisome)
   Genes: FOX2 [YKR009C]
   Evidence: PMID 12697341
   KEGG R04738; MetaNetX MNXR97892

16. 3-hydroxyacyl-CoA dehydrogenase (3-oxohexadecanoyl-CoA) (r_2268), EC 1.1.1.n12, 4.2.1.119
   (S)-3-hydroxypalmitoyl-CoA + NAD => 3-oxopalmitoyl-CoA + H+ + NADH  (peroxisome)
   Genes: FOX2 [YKR009C]
   Evidence: PMID 12697341
   KEGG R04737; MetaNetX MNXR100548